EMBL GEMs Megasphaera massiliensis NP3: Citric Acid Cycle
Organism: Megasphaera massiliensis NP3
7 reactions and 5 genes.
The model file names no subsystems; reactions are grouped by the subsystem or pathway that their identifiers have in BiGG, VMH, KEGG or MetaCyc, so a group may be only a fragment of its pathway.

- Fumarate + H2O ⇌ L-Malate in the cytosol. Fumarase (EC 4.2.1.2), encoded by WP_044504029.1.
- L-Malate + NAD+ ⇌ H+ + NADH + Oxaloacetate in the cytosol. Malate dehydrogenase (EC 1.1.1.37), encoded by WP_044503655.1.
- Acetyl-CoA + H2O + Oxaloacetate → Citrate + CoA + H+ in the cytosol. Citrate synthase (EC 2.3.3.3), encoded by UCI88_RS04250.
- Citrate ⇌ Isocitrate in the cytosol. Aconitase (EC 4.2.1.3), encoded by WP_044503431.1.
- Cis-Aconitate + H2O ⇌ Isocitrate in the cytosol. Aconitase (half-reaction B, Isocitrate hydro-lyase) (EC 4.2.1.3), encoded by WP_044503431.1.
- Citrate ⇌ Cis-Aconitate + H2O in the cytosol. Aconitase (half-reaction A, Citrate hydro-lyase) (EC 4.2.1.3), encoded by WP_044503431.1.
- FADH2 + Fumarate → FAD + Succinate in the cytosol. Succinate dehydrogenase (EC 1.3.5.1), encoded by UCI88_RS09605.